One subsystem of 515621.3 (emmamglass/PATHGENN), a genome-scale metabolic model of Clostridium botulinum Ba4 str. 657: 3 reactions and 1 gene.
The model file names no subsystems; reactions are grouped by the subsystem or pathway that their identifiers have in BiGG, VMH, KEGG or MetaCyc, so a group may be only a fragment of its pathway.
Identifiers like ccyn:CGC48_05255 are KEGG genes, often of other species, which seem to stand in for this genome's matching genes.

reaction | equation | compartment | EC | gene rule | PMID
rxn07804 | Trinitrotoluene + 2 NADPH + 2 H+ ⇌ 4-Hydroxylamino-2,6-dinitrotoluene + H2O + 2 NADP | cytosol | 1.-.-.- | ccyn:CGC48_05255 | -
rxn07807 | 2 NADH + 2 H+ + Trinitrotoluene ⇌ H2O + 2 NAD + 4-Hydroxylamino-2,6-dinitrotoluene | cytosol | 1.-.-.- | ccyn:CGC48_05255 | -
rxn07832 | 2 NADH + 2 H+ + Trinitrotoluene ⇌ 2-Hydroxylamino-4,6-dinitrotoluene + H2O + 2 NAD | cytosol | 1.-.-.- | ccyn:CGC48_05255 | -

Subsystem: Nitrotoluene degradation